Cardiolipin Biosynthesis CL(i-12:0/15:0/i-16:0/i-22:0) (SMP0232544)

Organism: Homo sapiens
Category: Metabolite Pathway / Metabolic

Reactions among these elements:
1. Dihydroxyacetone phosphate + NADH => Glycerol 3-phosphate + NAD; catalyst: Glycerol-3-phosphate dehydrogenase [NAD(+)], cytoplasmic (GPD1)
2. Isododecanoyl-CoA + Glycerol 3-phosphate => Coenzyme A + LysoPA(i-12:0/0:0); catalyst: Glycerol-3-phosphate acyltransferase (GPAM)

Proteins:
Glycerol-3-phosphate dehydrogenase [NAD(+)], cytoplasmic (GPD1, P21695); 1-Acyl-sn-glycerol-3-phosphate acyltransferase epsilon (AGPAT5, Q9NUQ2); Phosphatidate cytidylyltransferase 2 (CDS2, O95674); CDP-diacylglycerol--glycerol-3-phosphate 3-phosphatidyltransferase, mitochondrial (PGS1, Q32NB8); Phosphatidylglycerophosphatase and protein-tyrosine phosphatase 1 (PTPMT1, Q8WUK0); Cardiolipin synthase (CRLS1, Q9UJA2); Glycerol-3-phosphate acyltransferase

Genes in the diagram:
GPAM

Metabolites:
CDP-DG(i-16:0/i-22:0); Coenzyme A; Cytidine monophosphate; Cytidine triphosphate; Dihydroxyacetone phosphate; Glycerol 3-phosphate; Hydrogen Ion; Isododecanoyl-CoA; LysoPA(i-12:0/0:0); NAD; NADH; Pentadecanoyl-CoA; PG(16:0/16:0); Phosphate; Pyrophosphate; Water

Summary:
Cardiolipin (CL) is an important component of the inner mitochondrial membrane where it constitutes about 20% of the total lipid composition. It is essential for the optimal function of numerous enzymes that are involved in mitochondrial energy metabolism (Wikipedia). Cardiolipin biosynthesis occurs mainly in the mitochondria, but there also exists an alternative synthesis route for CDP-diacylglycerol that takes place in the endoplasmic reticulum. This second route may supplement this pathway. All membrane-localized enzymes are coloured dark green in the image. First, dihydroxyacetone phosphate (or glycerone phosphate) from glycolysis is used by the cytosolic enzyme glycerol-3-phosphate dehydrogenase [NAD(+)] to synthesize sn-glycerol 3-phosphate. Second, the mitochondrial outer membrane enzyme glycerol-3-phosphate acyltransferase esterifies an acyl-group to the sn-1 position of sn-glycerol 3-phosphate to form 1-acyl-sn-glycerol 3-phosphate (lysophosphatidic acid or LPA). Third, the enzyme 1-acyl-sn-glycerol-3-phosphate acyltransferase converts LPA into phosphatidic acid (PA or 1,2-diacyl-sn-glycerol 3-phosphate) by esterifying an acyl-group to the sn-2 position of the glycerol backbone. PA is then transferred to the inner mitochondrial membrane to continue cardiolipin synthesis. Fourth, magnesium-dependent phosphatidate cytidylyltransferase catalyzes the conversion of PA into CDP-diacylglycerol. Fifth, CDP-diacylglycerol--glycerol-3-phosphate 3-phosphatidyltransferase synthesizes phosphatidylglycerophosphate (PGP). Sixth, phosphatidylglycerophosphatase and protein-tyrosine phosphatase dephosphorylates PGP to form phosphatidylglycerol (PG). Last, cardiolipin synthase catalyzes the synthesis of cardiolipin by transferring a phosphatidyl group from a second CDP-diacylglycerol to PG. It requires a divalent metal cation cofactor.

References:
PMID 16678169, PMID 21173190, PMID 22409430, PMID 18238778, PMID 16460752, PMID 24549054, PMID 7772607, PMID 14702039, PMID 17974005